glucose and glucose-1-phosphate degradation in an organism or community that the file does not name
Subsystem of Core_model_1_0_0_alpha (Toepfer-Lab/C3-C4_spectrum), a genome-scale metabolic model of an organism or community that the file does not name. It holds 4 reactions.

1. GLUCOKIN-RXN:Glucokinase (GLUCOKIN_RXN_c), EC 2.7.1.2
   ATP + beta-D-Glucose => H+ + ADP + GLC-6-P  (cytoplasm)

2. PHOSPHOGLUCMUT-RXN:|Phosphoglucomutase| (PHOSPHOGLUCMUT_RXN_c), EC 5.4.2.2
   GLC-1-P <=> GLC-6-P  (cytoplasm)

3. GLUCOKIN-RXN:Glucokinase (GLUCOKIN_RXN_p), EC 2.7.1.2
   ATP + beta-D-Glucose => H+ + ADP + GLC-6-P  (plastid)

4. PHOSPHOGLUCMUT-RXN:|Phosphoglucomutase| (PHOSPHOGLUCMUT_RXN_p), EC 5.4.2.2
   GLC-1-P <=> GLC-6-P  (plastid)